Pathway: Cyanoamino acid metabolism - Halomonas sp. A3H3
KEGG pathway haah00460
Organism: Halomonas sp. A3H3 (Prokaryotes > Bacteria > other Gammaproteobacteria > Halomonas)
The steps and any description are KEGG's general ones. This genome's genes are matched to them by orthology.
Only part of this genome's gene assignments is listed here.
Class: Metabolism > Metabolism of other amino acids

Reactions:
* alpha-Aminopropiononitrile => Alanine. alpha-Aminopropiononitrile + 2 H2O <=> Alanine + Ammonia (R03542, EC 3.5.5.1). Catalysed by nitrilase: nitA (HALA3H3_470079), NIT4B (HALA3H3_740013).
* gamma-Amino-gamma-cyanobutanoate => Glutamate. gamma-Amino-gamma-cyanobutanoate + 2 H2O <=> Glutamate + Ammonia (R01887, EC 3.5.5.1). Catalysed by nitrilase: nitA, NIT4B.
* L-Asparagine => L-Aspartate. L-Asparagine + H2O <=> L-Aspartate + Ammonia (R00485, EC 3.5.1.1). Catalysed by L-asparaginase: ansA (HALA3H3_480056).
